Glycerophospholipid metabolism in Jonquetella anthropi DSM 22815
Subsystem of EMBL GEMs Jonquetella anthropi DSM 22815, a genome-scale metabolic model of Jonquetella anthropi DSM 22815. It holds 136 reactions and 13 genes.
The model file names no subsystems; reactions are grouped by the subsystem or pathway that their identifiers have in BiGG, VMH, KEGG or MetaCyc, so a group may be only a fragment of its pathway.

1. Acyl-(acyl carrier protein):phosphate acyltransferase (C12:0)
   Dodecanoyl-ACP (n-C12:0ACP) + H+ + Phosphate → Acyl carrier protein + Dodecanoly-phosphate (n-C12:0)  (cytosol)
   Genes: WP_008520407.1 or (WP_008520407.1 and WP_008520413.1)

2. Acyl-phosphate:glycerol-3-phosphate acyltransferase (C12:0)
   Dodecanoly-phosphate (n-C12:0) + Glycerol 3-phosphate → 1-dodecanoyl-sn-glycerol 3-phosphate + H+ + Phosphate  (cytosol)
   Genes: WP_008520487.1

3. 1-tetradecanoyl-sn-glycerol 3-phosphate O-acyltransferase (n-C12:0), EC 2.3.1.51
   1-dodecanoyl-sn-glycerol 3-phosphate + Dodecanoyl-ACP (n-C12:0ACP) → Acyl carrier protein + 1,2-didodecanoyl-sn-glycerol 3-phosphate  (cytosol)
   Genes: WP_008521438.1

4. CDP-diacylglycerol synthetase (n-C12:0), EC 2.7.7.41
   CTP + H+ + 1,2-didodecanoyl-sn-glycerol 3-phosphate → CDP-1,2-didodecanoylglycerol + Diphosphate  (cytosol)
   Genes: WP_008520587.1 or WP_008520975.1

5. Phosphatidylglycerol synthase (n-C12:0), EC 2.7.8.5
   CDP-1,2-didodecanoylglycerol + Glycerol 3-phosphate → CMP + H+ + Phosphatidylglycerophosphate (didodecanoyl, n-C12:0)  (cytosol)
   Genes: WP_008523188.1

6. Phosphatidylglycerol phosphate phosphatase (n-C14:0), EC 3.1.3.27
   H2O + Phosphatidylglycerophosphate (didodecanoyl, n-C12:0) → Phosphatidylglycerol (didodecanoyl, n-C12:0) + Phosphate  (cytosol)
   Genes: WP_008523399.1

7. Phosphatidylserine syntase (n-C12:0), EC 2.7.8.8
   CDP-1,2-didodecanoylglycerol + L-Serine → CMP + H+ + Phosphatidylserine (didodecanoyl, n-C12:0)  (cytosol)
   Genes: WP_008519855.1

8. Phosphatidylserine decarboxylase (n-C12:0), EC 4.1.1.65
   H+ + Phosphatidylserine (didodecanoyl, n-C12:0) → CO2 + Phosphatidylethanolamine (didodecanoyl, n-C12:0)  (cytosol)
   Genes: WP_008519853.1

9. Acyl-(acyl carrier protein):phosphate acyltransferase (C14:0)
   H+ + Myristoyl-ACP (n-C14:0ACP) + Phosphate → Acyl carrier protein + Tetradecanoyl-phosphate (n-C14:0)  (cytosol)
   Genes: WP_008520407.1 or (WP_008520407.1 and WP_008520413.1)

10. Acyl-phosphate:glycerol-3-phosphate acyltransferase (C14:0)
   Glycerol 3-phosphate + Tetradecanoyl-phosphate (n-C14:0) → 1-tetradecanoyl-sn-glycerol 3-phosphate + H+ + Phosphate  (cytosol)
   Genes: WP_008520487.1

11. 1-tetradecanoyl-sn-glycerol 3-phosphate O-acyltransferase (n-C14:0), EC 2.3.1.51
   1-tetradecanoyl-sn-glycerol 3-phosphate + Myristoyl-ACP (n-C14:0ACP) → Acyl carrier protein + 1,2-ditetradecanoyl-sn-glycerol 3-phosphate  (cytosol)
   Genes: WP_008521438.1

12. CDP-diacylglycerol synthetase (n-C14:0), EC 2.7.7.41
   CTP + H+ + 1,2-ditetradecanoyl-sn-glycerol 3-phosphate → CDP-1,2-ditetradecanoylglycerol + Diphosphate  (cytosol)
   Genes: WP_008520587.1 or WP_008520975.1

13. Phosphatidylglycerol synthase (n-C14:0)
   CDP-1,2-ditetradecanoylglycerol + Glycerol 3-phosphate → CMP + H+ + Phosphatidylglycerophosphate (ditetradecanoyl, n-C14:0)  (cytosol)
   Genes: WP_008523188.1

14. Phosphatidylglycerol phosphate phosphatase (n-C14:0)
   H2O + Phosphatidylglycerophosphate (ditetradecanoyl, n-C14:0) → Phosphatidylglycerol (ditetradecanoyl, n-C14:0) + Phosphate  (cytosol)
   Genes: WP_008523399.1

15. Phosphatidylserine syntase (n-C14:0)
   CDP-1,2-ditetradecanoylglycerol + L-Serine → CMP + H+ + Phosphatidylserine (ditetradecanoyl, n-C14:0)  (cytosol)
   Genes: WP_008519855.1

16. Phosphatidylserine decarboxylase (n-C14:0)
   H+ + Phosphatidylserine (ditetradecanoyl, n-C14:0) → CO2 + Phosphatidylethanolamine (ditetradecanoyl, n-C14:0)  (cytosol)
   Genes: WP_008519853.1

17. Acyl-(acyl carrier protein):phosphate acyltransferase (C14:1)
   H+ + Phosphate + Cis-tetradec-7-enoyl-[acyl-carrier protein] (n-C14:1) → Acyl carrier protein + Tetradecanoyl-phosphate (n-C14:1)  (cytosol)
   Genes: WP_008520407.1 or (WP_008520407.1 and WP_008520413.1)

18. Acyl-phosphate:glycerol-3-phosphate acyltransferase (C14:1)
   Glycerol 3-phosphate + Tetradecanoyl-phosphate (n-C14:1) → 1-tetradec-7-enoyl-sn-glycerol 3-phosphate + H+ + Phosphate  (cytosol)
   Genes: WP_008520487.1

19. 1-tetradec-7-enoyl-sn-glycerol 3-phosphate O-acyltransferase (n-C14:1), EC 2.3.1.51
   1-tetradec-7-enoyl-sn-glycerol 3-phosphate + Cis-tetradec-7-enoyl-[acyl-carrier protein] (n-C14:1) → Acyl carrier protein + 1,2-ditetradec-7-enoyl-sn-glycerol 3-phosphate  (cytosol)
   Genes: WP_008521438.1

20. CDP-diacylglycerol synthetase (n-C14:1), EC 2.7.7.41
   CTP + H+ + 1,2-ditetradec-7-enoyl-sn-glycerol 3-phosphate → CDP-1,2-ditetradec-7-enoylglycerol + Diphosphate  (cytosol)
   Genes: WP_008520975.1

21. Phosphatidylglycerol synthase (n-C14:1)
   CDP-1,2-ditetradec-7-enoylglycerol + Glycerol 3-phosphate → CMP + H+ + Phosphatidylglycerophosphate (ditetradec-7-enoyl, n-C14:1)  (cytosol)

22. Phosphatidylglycerol phosphate phosphatase (n-C14:1)
   H2O + Phosphatidylglycerophosphate (ditetradec-7-enoyl, n-C14:1) → Phosphatidylglycerol (ditetradec-7-enoyl, n-C14:1) + Phosphate  (cytosol)
   Genes: WP_008523399.1

23. Phosphatidylserine syntase (n-C14:1)
   CDP-1,2-ditetradec-7-enoylglycerol + L-Serine → CMP + H+ + Phosphatidylserine (ditetradec-7-enoyl, n-C14:1)  (cytosol)
   Genes: WP_008519855.1

24. Phosphatidylserine decarboxylase (n-C14:1)
   H+ + Phosphatidylserine (ditetradec-7-enoyl, n-C14:1) → CO2 + Phosphatidylethanolamine (ditetradec-7-enoyl, n-C14:1)  (cytosol)
   Genes: WP_008519853.1

25. Acyl-(acyl carrier protein):phosphate acyltransferase (C16:0)
   H+ + Palmitoyl-ACP (n-C16:0ACP) + Phosphate → Acyl carrier protein + Hexadecanoyl-phosphate (n-C16:0)  (cytosol)
   Genes: WP_008520407.1 or (WP_008520407.1 and WP_008520413.1)

26. Acyl-phosphate:glycerol-3-phosphate acyltransferase (C16:0)
   Glycerol 3-phosphate + Hexadecanoyl-phosphate (n-C16:0) → 1-hexadecanoyl-sn-glycerol 3-phosphate + H+ + Phosphate  (cytosol)
   Genes: WP_008520487.1

27. 1-hexadecanoyl-sn-glycerol 3-phosphate O-acyltransferase (n-C16:0), EC 2.3.1.51
   1-hexadecanoyl-sn-glycerol 3-phosphate + Palmitoyl-ACP (n-C16:0ACP) → Acyl carrier protein + 1,2-dihexadecanoyl-sn-glycerol 3-phosphate  (cytosol)
   Genes: WP_008521438.1

28. CDP-diacylglycerol synthetase (n-C16:0), EC 2.7.7.41
   CTP + H+ + 1,2-dihexadecanoyl-sn-glycerol 3-phosphate → CDP-1,2-dihexadecanoylglycerol + Diphosphate  (cytosol)
   Genes: WP_008520587.1 or WP_008520975.1

29. Phosphatidylglycerol synthase (n-C16:0), EC 2.7.8.5
   CDP-1,2-dihexadecanoylglycerol + Glycerol 3-phosphate → CMP + H+ + Phosphatidylglycerophosphate (dihexadecanoyl, n-C16:0)  (cytosol)
   Genes: WP_008523188.1

30. Phosphatidylglycerol phosphate phosphatase (n-C16:0), EC 3.1.3.27
   H2O + Phosphatidylglycerophosphate (dihexadecanoyl, n-C16:0) → Phosphatidylglycerol (dihexadecanoyl, n-C16:0) + Phosphate  (cytosol)
   Genes: WP_008523399.1

31. Phosphatidylserine syntase (n-C16:0), EC 2.7.8.8
   CDP-1,2-dihexadecanoylglycerol + L-Serine → CMP + H+ + Phosphatidylserine (dihexadecanoyl, n-C16:0)  (cytosol)
   Genes: WP_008519855.1

32. Phosphatidylserine decarboxylase (n-C16:0), EC 4.1.1.65
   H+ + Phosphatidylserine (dihexadecanoyl, n-C16:0) → CO2 + Phosphatidylethanolamine (dihexadecanoyl, n-C16:0)  (cytosol)
   Genes: WP_008519853.1

33. Acyl-(acyl carrier protein):phosphate acyltransferase (C16:1)
   H+ + Cis-hexadec-9-enoyl-[acyl-carrier protein] (n-C16:1) + Phosphate → Acyl carrier protein + Hexadecanoyl-phosphate (n-C16:1)  (cytosol)
   Genes: WP_008520407.1 or (WP_008520407.1 and WP_008520413.1)

34. Acyl-phosphate:glycerol-3-phosphate acyltransferase (C16:1)
   Glycerol 3-phosphate + Hexadecanoyl-phosphate (n-C16:1) → 1-hexadec-9-enoyl-sn-glycerol 3-phosphate + H+ + Phosphate  (cytosol)
   Genes: WP_008520487.1

35. 1-hexadec-7-enoyl-sn-glycerol 3-phosphate O-acyltransferase (n-C16:1), EC 2.3.1.51
   1-hexadec-9-enoyl-sn-glycerol 3-phosphate + Cis-hexadec-9-enoyl-[acyl-carrier protein] (n-C16:1) → Acyl carrier protein + 1,2-dihexadec-9-enoyl-sn-glycerol 3-phosphate  (cytosol)
   Genes: WP_008521438.1

36. CDP-diacylglycerol synthetase (n-C16:1), EC 2.7.7.41
   CTP + H+ + 1,2-dihexadec-9-enoyl-sn-glycerol 3-phosphate → CDP-1,2-dihexadec-9-enoylglycerol + Diphosphate  (cytosol)
   Genes: WP_008520587.1 or WP_008520975.1

37. Phosphatidylglycerol synthase (n-C16:1), EC 2.7.8.5
   CDP-1,2-dihexadec-9-enoylglycerol + Glycerol 3-phosphate → CMP + H+ + Phosphatidylglycerophosphate (dihexadec-9-enoyl, n-C16:1)  (cytosol)
   Genes: WP_008523188.1

38. Phosphatidylglycerol phosphate phosphatase (n-C16:1), EC 3.1.3.27
   H2O + Phosphatidylglycerophosphate (dihexadec-9-enoyl, n-C16:1) → Phosphatidylglycerol (dihexadec-9-enoyl, n-C16:1) + Phosphate  (cytosol)
   Genes: WP_008523399.1

39. Phosphatidylserine syntase (n-C16:1), EC 2.7.8.8
   CDP-1,2-dihexadec-9-enoylglycerol + L-Serine → CMP + H+ + Phosphatidylserine (dihexadec-9-enoyl, n-C16:1)  (cytosol)
   Genes: WP_008519855.1

40. Phosphatidylserine decarboxylase (n-C16:1), EC 4.1.1.65
   H+ + Phosphatidylserine (dihexadec-9-enoyl, n-C16:1) → CO2 + Phosphatidylethanolamine (dihexadec-9enoyl, n-C16:1)  (cytosol)
   Genes: WP_008519853.1

41. Acyl-(acyl carrier protein):phosphate acyltransferase (C18:0)
   H+ + Octadecanoyl-ACP (n-C18:0ACP) + Phosphate → Acyl carrier protein + Octadecanoyl-phosphate (n-C18:0)  (cytosol)
   Genes: WP_008520407.1 or (WP_008520407.1 and WP_008520413.1)

42. Acyl-phosphate:glycerol-3-phosphate acyltransferase (C18:0)
   Glycerol 3-phosphate + Octadecanoyl-phosphate (n-C18:0) → 1-octadecanoyl-sn-glycerol 3-phosphate + H+ + Phosphate  (cytosol)
   Genes: WP_008520487.1

43. 1-octadecanoyl-sn-glycerol 3-phosphate O-acyltransferase (n-C18:0), EC 2.3.1.51
   1-octadecanoyl-sn-glycerol 3-phosphate + Octadecanoyl-ACP (n-C18:0ACP) → Acyl carrier protein + 1,2-dioctadecanoyl-sn-glycerol 3-phosphate  (cytosol)
   Genes: WP_008521438.1

44. CDP-diacylglycerol synthetase (n-C18:0), EC 2.7.7.41
   CTP + H+ + 1,2-dioctadecanoyl-sn-glycerol 3-phosphate → CDP-1,2-dioctadecanoylglycerol + Diphosphate  (cytosol)
   Genes: WP_008520587.1 or WP_008520975.1

45. Phosphatidylglycerol synthase (n-C18:0), EC 2.7.8.5
   CDP-1,2-dioctadecanoylglycerol + Glycerol 3-phosphate → CMP + H+ + Phosphatidylglycerophosphate (dioctadecanoyl, n-C18:0)  (cytosol)
   Genes: WP_008523188.1

46. Phosphatidylglycerol phosphate phosphatase (n-C18:0), EC 3.1.3.27
   H2O + Phosphatidylglycerophosphate (dioctadecanoyl, n-C18:0) → Phosphatidylglycerol (dioctadecanoyl, n-C18:0) + Phosphate  (cytosol)
   Genes: WP_008523399.1

47. Phosphatidylserine syntase (n-C18:0), EC 2.7.8.8
   CDP-1,2-dioctadecanoylglycerol + L-Serine → CMP + H+ + Phosphatidylserine (dioctadecanoyl, n-C18:0)  (cytosol)
   Genes: WP_008519855.1

48. Phosphatidylserine decarboxylase (n-C18:0), EC 4.1.1.65
   H+ + Phosphatidylserine (dioctadecanoyl, n-C18:0) → CO2 + Phosphatidylethanolamine (dioctadecanoyl, n-C18:0)  (cytosol)
   Genes: WP_008519853.1

49. Acyl-(acyl carrier protein):phosphate acyltransferase (C18:1)
   H+ + Cis-octadec-11-enoyl-[acyl-carrier protein] (n-C18:1) + Phosphate → Acyl carrier protein + Octadecanoyl-phosphate (n-C18:1)  (cytosol)
   Genes: WP_008520407.1 or (WP_008520407.1 and WP_008520413.1)

50. Acyl-phosphate:glycerol-3-phosphate acyltransferase (C18:1)
   Glycerol 3-phosphate + Octadecanoyl-phosphate (n-C18:1) → 1-octadec-11-enoyl-sn-glycerol 3-phosphate + H+ + Phosphate  (cytosol)
   Genes: WP_008520487.1

51. 1-octadec-7-enoyl-sn-glycerol 3-phosphate O-acyltransferase (n-C18:1), EC 2.3.1.51
   1-octadec-11-enoyl-sn-glycerol 3-phosphate + Cis-octadec-11-enoyl-[acyl-carrier protein] (n-C18:1) → Acyl carrier protein + 1,2-dioctadec-11-enoyl-sn-glycerol 3-phosphate  (cytosol)
   Genes: WP_008521438.1

52. CDP-diacylglycerol synthetase (n-C18:1), EC 2.7.7.41
   CTP + H+ + 1,2-dioctadec-11-enoyl-sn-glycerol 3-phosphate → CDP-1,2-dioctadec-11-enoylglycerol + Diphosphate  (cytosol)
   Genes: WP_008520587.1 or WP_008520975.1

53. Phosphatidylglycerol synthase (n-C18:1), EC 2.7.8.5
   CDP-1,2-dioctadec-11-enoylglycerol + Glycerol 3-phosphate → CMP + H+ + Phosphatidylglycerophosphate (dioctadec-11-enoyl, n-C18:1)  (cytosol)
   Genes: WP_008523188.1

54. Phosphatidylglycerol phosphate phosphatase (n-C18:1), EC 3.1.3.27
   H2O + Phosphatidylglycerophosphate (dioctadec-11-enoyl, n-C18:1) → Phosphatidylglycerol (dioctadec-11-enoyl, n-C18:1) + Phosphate  (cytosol)
   Genes: WP_008523399.1

55. Phosphatidylserine syntase (n-C18:1), EC 2.7.8.8
   CDP-1,2-dioctadec-11-enoylglycerol + L-Serine → CMP + H+ + Phosphatidylserine (dioctadec-11-enoyl, n-C18:1)  (cytosol)
   Genes: WP_008519855.1

56. Phosphatidylserine decarboxylase (n-C18:1), EC 4.1.1.65
   H+ + Phosphatidylserine (dioctadec-11-enoyl, n-C18:1) → CO2 + Phosphatidylethanolamine (dioctadec-11-enoyl, n-C18:1)  (cytosol)
   Genes: WP_008519853.1

57. Diacylglycerol kinase (n-C12:0)
   1,2-Diacyl-sn-glycerol (didodecanoyl, n-C12:0) + ATP → ADP + H+ + 1,2-didodecanoyl-sn-glycerol 3-phosphate  (cytosol)

58. Diacylglycerol kinase (n-C14:0)
   1,2-Diacyl-sn-glycerol (ditetradecanoyl, n-C14:0) + ATP → ADP + H+ + 1,2-ditetradecanoyl-sn-glycerol 3-phosphate  (cytosol)

59. Diacylglycerol kinase (n-C16:0), EC 2.7.1.107
   1,2-Diacyl-sn-glycerol (dihexadecanoyl, n-C16:0) + ATP → ADP + H+ + 1,2-dihexadecanoyl-sn-glycerol 3-phosphate  (cytosol)

60. Diacylglycerol kinase (n-C16:1)
   1,2-Diacyl-sn-glycerol (dihexadec-9-enoyl, n-C16:1) + ATP → ADP + H+ + 1,2-dihexadec-9-enoyl-sn-glycerol 3-phosphate  (cytosol)

61. Diacylglycerol kinase (n-C18:0)
   1,2-Diacyl-sn-glycerol (dioctadecanoyl, n-C18:0) + ATP → ADP + H+ + 1,2-dioctadecanoyl-sn-glycerol 3-phosphate  (cytosol)

62. Lysophospholipase L2 (2-acylglycerophosphotidate, n-C14:0), EC 3.1.1.5
   2-tetradecanoyl-sn-glycerol 3-phosphate + H2O → Glycerol 3-phosphate + 2 H+ + Tetradecanoate (n-C14:0)  (cytosol)

63. Glycerol-3-phosphate acyltransferase (C12:0), EC 2.3.1.15
   Dodecanoyl-ACP (n-C12:0ACP) + Glycerol 3-phosphate → 1-dodecanoyl-sn-glycerol 3-phosphate + Acyl carrier protein  (cytosol)
   Genes: WP_008520407.1

64. Glycerol-3-phosphate acyltransferase (C14:0), EC 2.3.1.15
   Glycerol 3-phosphate + Myristoyl-ACP (n-C14:0ACP) → 1-tetradecanoyl-sn-glycerol 3-phosphate + Acyl carrier protein  (cytosol)
   Genes: WP_008520407.1

65. Glycerol-3-phosphate acyltransferase (C16:0), EC 2.3.1.15
   Glycerol 3-phosphate + Palmitoyl-ACP (n-C16:0ACP) → 1-hexadecanoyl-sn-glycerol 3-phosphate + Acyl carrier protein  (cytosol)
   Genes: WP_008520407.1 or WP_008520487.1

66. Glycerol-3-phosphate acyltransferase (C16:1), EC 2.3.1.15
   Glycerol 3-phosphate + Cis-hexadec-9-enoyl-[acyl-carrier protein] (n-C16:1) → 1-hexadec-9-enoyl-sn-glycerol 3-phosphate + Acyl carrier protein  (cytosol)
   Genes: WP_008520407.1 or WP_008520487.1

67. Glycerol-3-phosphate acyltransferase (C18:0), EC 2.3.1.15
   Glycerol 3-phosphate + Octadecanoyl-ACP (n-C18:0ACP) → 1-octadecanoyl-sn-glycerol 3-phosphate + Acyl carrier protein  (cytosol)
   Genes: WP_008520407.1 or WP_008520487.1

68. Glycerol-3-phosphate acyltransferase (C18:1), EC 2.3.1.15
   Glycerol 3-phosphate + Cis-octadec-11-enoyl-[acyl-carrier protein] (n-C18:1) → 1-octadec-11-enoyl-sn-glycerol 3-phosphate + Acyl carrier protein  (cytosol)
   Genes: WP_008520407.1 or WP_008520487.1

69. Glycerol-3-phosphate dehydrogenase (NAD), EC 1.1.1.94
   Glycerol 3-phosphate + NAD+ ⇌ Dihydroxyacetone phosphate + H+ + NADH  (cytosol)
   Genes: WP_008522346.1

70. Glycerol-3-phosphate dehydrogenase (NADP), EC 1.1.1.94
   Dihydroxyacetone phosphate + H+ + NADPH → Glycerol 3-phosphate + NADP+  (cytosol)
   Genes: WP_008522346.1

71. Lysophospholipase L2 (2-acylglycerophosphotidate, n-C16:0), EC 3.1.1.5
   2-hexadecanoyl-sn-glycerol 3-phosphate + H2O → Glycerol 3-phosphate + 2 H+ + Hexadecanoate (n-C16:0)  (cytosol)

72. Lysophospholipase L2 (2-acylglycerophosphoethanolamine, n-C12:0)
   2-Acyl-sn-glycero-3-phosphoethanolamine (n-C12:0) + H2O → Dodecanoate (n-C12:0) + Sn-Glycero-3-phosphoethanolamine + H+  (cytosol)

73. Glycerophosphodiester phosphodiesterase (Glycerophosphoethanolamine), EC 3.1.4.46
   Sn-Glycero-3-phosphoethanolamine + H2O → Ethanolamine + Glycerol 3-phosphate + H+  (cytosol)
   Genes: WP_008521629.1

74. Lysophospholipase L2 (2-acylglycerophosphoethanolamine, n-C14:0)
   2-Acyl-sn-glycero-3-phosphoethanolamine (n-C14:0) + H2O → Sn-Glycero-3-phosphoethanolamine + H+ + Tetradecanoate (n-C14:0)  (cytosol)

75. Lysophospholipase L2 (2-acylglycerophosphoethanolamine, n-C14:1)
   2-Acyl-sn-glycero-3-phosphoethanolamine (n-C14:1) + H2O → Sn-Glycero-3-phosphoethanolamine + H+ + Tetradecenoate (n-C14:1)  (cytosol)

76. Lysophospholipase L2 (2-acylglycerophosphoethanolamine, n-C16:0), EC 3.1.1.5
   2-Acyl-sn-glycero-3-phosphoethanolamine (n-C16:0) + H2O → Sn-Glycero-3-phosphoethanolamine + H+ + Hexadecanoate (n-C16:0)  (cytosol)

77. Lysophospholipase L2 (2-acylglycerophosphoethanolamine, n-C18:0), EC 3.1.1.5
   2-Acyl-sn-glycero-3-phosphoethanolamine (n-C18:0) + H2O → Sn-Glycero-3-phosphoethanolamine + H+ + Octadecanoate (n-C18:0)  (cytosol)

78. Lysophospholipase L2 (2-acylglycerophosphoglycerol, n-C14:1)
   2-Acyl-sn-glycero-3-phosphoglycerol (n-C14:1) + H2O → Glycerophosphoglycerol + H+ + Tetradecenoate (n-C14:1)  (cytosol)

79. Glycerophosphodiester phosphodiesterase (Glycerophosphoglycerol), EC 3.1.4.46
   Glycerophosphoglycerol + H2O → Glycerol + Glycerol 3-phosphate + H+  (cytosol)
   Genes: WP_008521629.1

80. Phosphatidylglycerol phosphate phosphatase (periplasm, n-C14:0), EC 3.1.3.27
   H2O + Phosphatidylglycerophosphate (didodecanoyl, n-C12:0) → Phosphatidylglycerol (didodecanoyl, n-C12:0) + Phosphate  (periplasm)
   Genes: WP_008523399.1

81. Cardiolipin synthase (periplasmic, n-C12:0)
   2 Phosphatidylglycerol (didodecanoyl, n-C12:0) ⇌ Cardiolipin (tetradodecanoyl, n-C12:0) + Glycerol  (periplasm)
   Genes: WP_008519910.1

82. Cardiolipin hydrolase (periplasm, n-C12:0)
   Cardiolipin (tetradodecanoyl, n-C12:0) + H2O → H+ + 1,2-didodecanoyl-sn-glycerol 3-phosphate + Phosphatidylglycerol (didodecanoyl, n-C12:0)  (periplasm)

83. Phosphatidate phosphatase (periplasmic, n-C12:0)
   H2O + 1,2-didodecanoyl-sn-glycerol 3-phosphate → 1,2-Diacyl-sn-glycerol (didodecanoyl, n-C12:0) + Phosphate  (periplasm)

84. Phospholipase A2 (phosphatidate, n-C12:0) (periplasm), EC 3.1.1.4
   H2O + 1,2-didodecanoyl-sn-glycerol 3-phosphate → 1-dodecanoyl-sn-glycerol 3-phosphate + Dodecanoate (n-C12:0) + H+  (periplasm)

85. Lysophospholipase L1 (2-acylglycerophosphotidate, n-C12:0) (periplasm), EC 3.1.1.5
   1-dodecanoyl-sn-glycerol 3-phosphate + H2O → Dodecanoate (n-C12:0) + Glycerol 3-phosphate + H+  (periplasm)

86. Phospholipase A2 (phosphatidylglycerol, n-C12:0) (periplasm)
   H2O + Phosphatidylglycerol (didodecanoyl, n-C12:0) → 1-Acyl-sn-glycero-3-phosphoglycerol (n-C12:0) + Dodecanoate (n-C12:0) + H+  (periplasm)

87. Lysophospholipase L1 (2-acylglycerophosphoglycerol, n-C12:0) (periplasm)
   1-Acyl-sn-glycero-3-phosphoglycerol (n-C12:0) + H2O → Dodecanoate (n-C12:0) + Glycerophosphoglycerol + H+  (periplasm)

88. Cardiolipin synthase (periplasmic, n-C14:0)
   2 Phosphatidylglycerol (ditetradecanoyl, n-C14:0) ⇌ Cardiolipin (tetratetradecanoyl, n-C14:0) + Glycerol  (periplasm)
   Genes: WP_008519910.1

89. Cardiolipin hydrolase (periplasm, n-C14:0)
   Cardiolipin (tetratetradecanoyl, n-C14:0) + H2O → H+ + 1,2-ditetradecanoyl-sn-glycerol 3-phosphate + Phosphatidylglycerol (ditetradecanoyl, n-C14:0)  (periplasm)

90. Phosphatidate phosphatase (periplasmic, n-C14:0)
   H2O + 1,2-ditetradecanoyl-sn-glycerol 3-phosphate → 1,2-Diacyl-sn-glycerol (ditetradecanoyl, n-C14:0) + Phosphate  (periplasm)

91. Phospholipase A1 (phosphatidate, n-C14:0) (periplasm), EC 3.1.1.32
   H2O + 1,2-ditetradecanoyl-sn-glycerol 3-phosphate → 2-tetradecanoyl-sn-glycerol 3-phosphate + Tetradecanoate (n-C14:0)  (periplasm)

92. Cardiolipin synthase (periplasmic, n-C14:1)
   2 Phosphatidylglycerol (ditetradec-7-enoyl, n-C14:1) ⇌ Cardiolipin (tetratetradec-7-enoyl, n-C14:1) + Glycerol  (periplasm)
   Genes: WP_008519910.1

93. Cardiolipin hydrolase (periplasm, n-C14:1)
   Cardiolipin (tetratetradec-7-enoyl, n-C14:1) + H2O → H+ + 1,2-ditetradec-7-enoyl-sn-glycerol 3-phosphate + Phosphatidylglycerol (ditetradec-7-enoyl, n-C14:1)  (periplasm)

94. Phospholipase A2 (phosphatidate, n-C14:1) (periplasm), EC 3.1.1.4
   H2O + 1,2-ditetradec-7-enoyl-sn-glycerol 3-phosphate → 1-tetradec-7-enoyl-sn-glycerol 3-phosphate + H+ + Tetradecenoate (n-C14:1)  (periplasm)

95. Lysophospholipase L1 (2-acylglycerophosphotidate, n-C14:1) (periplasm), EC 3.1.1.5
   1-tetradec-7-enoyl-sn-glycerol 3-phosphate + H2O → Glycerol 3-phosphate + H+ + Tetradecenoate (n-C14:1)  (periplasm)

96. Phospholipase A1 (phosphatidylglycerol, n-C14:1) (periplasm)
   H2O + Phosphatidylglycerol (ditetradec-7-enoyl, n-C14:1) → 2-Acyl-sn-glycero-3-phosphoglycerol (n-C14:1) + H+ + Tetradecenoate (n-C14:1)  (periplasm)

97. Cardiolipin synthase (periplasmic, n-C16:0)
   2 Phosphatidylglycerol (dihexadecanoyl, n-C16:0) ⇌ Cardiolipin (tetrahexadecanoyl, n-C16:0) + Glycerol  (periplasm)
   Genes: WP_008519910.1

98. Cardiolipin hydrolase (periplasm, n-C16:0)
   Cardiolipin (tetrahexadecanoyl, n-C16:0) + H2O → H+ + 1,2-dihexadecanoyl-sn-glycerol 3-phosphate + Phosphatidylglycerol (dihexadecanoyl, n-C16:0)  (periplasm)

99. Phosphatidate phosphatase (periplasmic, n-C16:0), EC 3.1.3.4
   H2O + 1,2-dihexadecanoyl-sn-glycerol 3-phosphate → 1,2-Diacyl-sn-glycerol (dihexadecanoyl, n-C16:0) + Phosphate  (periplasm)

100. Phospholipase A1 (phosphatidate, n-C16:0) (periplasm), EC 3.1.1.32
   H2O + 1,2-dihexadecanoyl-sn-glycerol 3-phosphate → 2-hexadecanoyl-sn-glycerol 3-phosphate + Hexadecanoate (n-C16:0)  (periplasm)

101. Phospholipase A2 (phosphatidylglycerol, n-C16:0) (periplasm)
   H2O + Phosphatidylglycerol (dihexadecanoyl, n-C16:0) → 1-Acyl-sn-glycero-3-phosphoglycerol (n-C16:0) + H+ + Hexadecanoate (n-C16:0)  (periplasm)

102. Lysophospholipase L1 (2-acylglycerophosphoglycerol, n-C16:0) (periplasm)
   1-Acyl-sn-glycero-3-phosphoglycerol (n-C16:0) + H2O → Glycerophosphoglycerol + H+ + Hexadecanoate (n-C16:0)  (periplasm)

103. Cardiolipin synthase (periplasmic, n-C16:1)
   2 Phosphatidylglycerol (dihexadec-9-enoyl, n-C16:1) ⇌ Cardiolipin (tetrahexadec-9-enoyl, n-C16:1) + Glycerol  (periplasm)
   Genes: WP_008519910.1

104. Cardiolipin hydrolase (periplasm, n-C16:1)
   Cardiolipin (tetrahexadec-9-enoyl, n-C16:1) + H2O → H+ + 1,2-dihexadec-9-enoyl-sn-glycerol 3-phosphate + Phosphatidylglycerol (dihexadec-9-enoyl, n-C16:1)  (periplasm)

105. Phosphatidate phosphatase (periplasmic, n-C16:1)
   H2O + 1,2-dihexadec-9-enoyl-sn-glycerol 3-phosphate → 1,2-Diacyl-sn-glycerol (dihexadec-9-enoyl, n-C16:1) + Phosphate  (periplasm)

106. Phospholipase A2 (phosphatidate, n-C16:1) (periplasm)
   H2O + 1,2-dihexadec-9-enoyl-sn-glycerol 3-phosphate → 1-hexadec-9-enoyl-sn-glycerol 3-phosphate + H+ + Hexadecenoate (n-C16:1)  (periplasm)

107. Lysophospholipase L1 (2-acylglycerophosphotidate, n-C16:1) (periplasm)
   1-hexadec-9-enoyl-sn-glycerol 3-phosphate + H2O → Glycerol 3-phosphate + H+ + Hexadecenoate (n-C16:1)  (periplasm)

108. Phospholipase A2 (phosphatidylglycerol, n-C16:1) (periplasm)
   H2O + Phosphatidylglycerol (dihexadec-9-enoyl, n-C16:1) → 1-Acyl-sn-glycero-3-phosphoglycerol (n-C16:1) + H+ + Hexadecenoate (n-C16:1)  (periplasm)

109. Lysophospholipase L1 (2-acylglycerophosphoglycerol, n-C16:1) (periplasm)
   1-Acyl-sn-glycero-3-phosphoglycerol (n-C16:1) + H2O → Glycerophosphoglycerol + H+ + Hexadecenoate (n-C16:1)  (periplasm)

110. Cardiolipin synthase (periplasmic, n-C18:0)
   2 Phosphatidylglycerol (dioctadecanoyl, n-C18:0) ⇌ Cardiolipin (tetraoctadecanoyl, n-C18:0) + Glycerol  (periplasm)
   Genes: WP_008519910.1

111. Cardiolipin hydrolase (periplasm, n-C18:0)
   Cardiolipin (tetraoctadecanoyl, n-C18:0) + H2O → H+ + 1,2-dioctadecanoyl-sn-glycerol 3-phosphate + Phosphatidylglycerol (dioctadecanoyl, n-C18:0)  (periplasm)

112. Phosphatidate phosphatase (periplasmic, n-C18:0)
   H2O + 1,2-dioctadecanoyl-sn-glycerol 3-phosphate → 1,2-Diacyl-sn-glycerol (dioctadecanoyl, n-C18:0) + Phosphate  (periplasm)

113. Phospholipase A2 (phosphatidate, n-C18:0) (periplasm), EC 3.1.1.4
   H2O + 1,2-dioctadecanoyl-sn-glycerol 3-phosphate → 1-octadecanoyl-sn-glycerol 3-phosphate + H+ + Octadecanoate (n-C18:0)  (periplasm)

114. Lysophospholipase L1 (2-acylglycerophosphotidate, n-C18:0) (periplasm), EC 3.1.1.5
   1-octadecanoyl-sn-glycerol 3-phosphate + H2O → Glycerol 3-phosphate + H+ + Octadecanoate (n-C18:0)  (periplasm)

115. Phospholipase A2 (phosphatidylglycerol, n-C18:0) (periplasm)
   H2O + Phosphatidylglycerol (dioctadecanoyl, n-C18:0) → 1-Acyl-sn-glycero-3-phosphoglycerol (n-C18:0) + H+ + Octadecanoate (n-C18:0)  (periplasm)

116. Lysophospholipase L1 (2-acylglycerophosphoglycerol, n-C18:0) (periplasm)
   1-Acyl-sn-glycero-3-phosphoglycerol (n-C18:0) + H2O → Glycerophosphoglycerol + H+ + Octadecanoate (n-C18:0)  (periplasm)

117. Cardiolipin synthase (periplasmic, n-C18:1)
   2 Phosphatidylglycerol (dioctadec-11-enoyl, n-C18:1) ⇌ Cardiolipin (tetraoctadec-11-enoyl, n-C18:1) + Glycerol  (periplasm)
   Genes: WP_008519910.1

118. Cardiolipin hydrolase (periplasm, n-C18:1)
   Cardiolipin (tetraoctadec-11-enoyl, n-C18:1) + H2O → H+ + 1,2-dioctadec-11-enoyl-sn-glycerol 3-phosphate + Phosphatidylglycerol (dioctadec-11-enoyl, n-C18:1)  (periplasm)

119. Phospholipase A2 (phosphatidate, n-C18:1) (periplasm)
   H2O + 1,2-dioctadec-11-enoyl-sn-glycerol 3-phosphate → 1-octadec-11-enoyl-sn-glycerol 3-phosphate + H+ + Octadecenoate (n-C18:1)  (periplasm)

120. Lysophospholipase L1 (2-acylglycerophosphotidate, n-C18:1) (periplasm)
   1-octadec-11-enoyl-sn-glycerol 3-phosphate + H2O → Glycerol 3-phosphate + H+ + Octadecenoate (n-C18:1)  (periplasm)

121. Phospholipase A2 (phosphatidylglycerol, n-C18:1) (periplasm)
   H2O + Phosphatidylglycerol (dioctadec-11-enoyl, n-C18:1) → 1-Acyl-sn-glycero-3-phosphoglycerol (n-C18:1) + H+ + Octadecenoate (n-C18:1)  (periplasm)

122. Lysophospholipase L1 (2-acylglycerophosphoglycerol, n-C18:1) (periplasm)
   1-Acyl-sn-glycero-3-phosphoglycerol (n-C18:1) + H2O → Glycerophosphoglycerol + H+ + Octadecenoate (n-C18:1)  (periplasm)

123. Phosphatidylglycerol phosphate phosphatase (periplasm, n-C14:0)
   H2O + Phosphatidylglycerophosphate (ditetradecanoyl, n-C14:0) → Phosphatidylglycerol (ditetradecanoyl, n-C14:0) + Phosphate  (periplasm)
   Genes: WP_008523399.1

124. Phosphatidylglycerol phosphate phosphatase (periplasm, n-C14:1)
   H2O + Phosphatidylglycerophosphate (ditetradec-7-enoyl, n-C14:1) → Phosphatidylglycerol (ditetradec-7-enoyl, n-C14:1) + Phosphate  (periplasm)
   Genes: WP_008523399.1

125. Phosphatidylglycerol phosphate phosphatase (periplasm, n-C16:0), EC 3.1.3.27
   H2O + Phosphatidylglycerophosphate (dihexadecanoyl, n-C16:0) → Phosphatidylglycerol (dihexadecanoyl, n-C16:0) + Phosphate  (periplasm)
   Genes: WP_008523399.1

126. Phosphatidylglycerol phosphate phosphatase (periplasm, n-C16:1), EC 3.1.3.27
   H2O + Phosphatidylglycerophosphate (dihexadec-9-enoyl, n-C16:1) → Phosphatidylglycerol (dihexadec-9-enoyl, n-C16:1) + Phosphate  (periplasm)
   Genes: WP_008523399.1

127. Phosphatidylglycerol phosphate phosphatase (periplasm, n-C18:0), EC 3.1.3.27
   H2O + Phosphatidylglycerophosphate (dioctadecanoyl, n-C18:0) → Phosphatidylglycerol (dioctadecanoyl, n-C18:0) + Phosphate  (periplasm)
   Genes: WP_008523399.1

128. Phosphatidylglycerol phosphate phosphatase (periplasm, n-C18:1), EC 3.1.3.27
   H2O + Phosphatidylglycerophosphate (dioctadec-11-enoyl, n-C18:1) → Phosphatidylglycerol (dioctadec-11-enoyl, n-C18:1) + Phosphate  (periplasm)
   Genes: WP_008523399.1

129. Phospholipase A1 (phosphatidylethanolamine, n-C12:0) (periplasm)
   H2O + Phosphatidylethanolamine (didodecanoyl, n-C12:0) → 2-Acyl-sn-glycero-3-phosphoethanolamine (n-C12:0) + Dodecanoate (n-C12:0) + H+  (periplasm)

130. Phospholipase A1 (phosphatidylethanolamine, n-C14:0) (periplasm)
   H2O + Phosphatidylethanolamine (ditetradecanoyl, n-C14:0) → 2-Acyl-sn-glycero-3-phosphoethanolamine (n-C14:0) + H+ + Tetradecanoate (n-C14:0)  (periplasm)

131. Phospholipase A1 (phosphatidylethanolamine, n-C14:1) (periplasm)
   H2O + Phosphatidylethanolamine (ditetradec-7-enoyl, n-C14:1) → 2-Acyl-sn-glycero-3-phosphoethanolamine (n-C14:1) + H+ + Tetradecenoate (n-C14:1)  (periplasm)

132. Phospholipase A1 (phosphatidylethanolamine, n-C16:0) (periplasm), EC 3.1.1.32
   H2O + Phosphatidylethanolamine (dihexadecanoyl, n-C16:0) → 2-Acyl-sn-glycero-3-phosphoethanolamine (n-C16:0) + H+ + Hexadecanoate (n-C16:0)  (periplasm)

133. Phospholipase A1 (phosphatidylethanolamine, n-C18:0) (periplasm), EC 3.1.1.32
   H2O + Phosphatidylethanolamine (dioctadecanoyl, n-C18:0) → 2-Acyl-sn-glycero-3-phosphoethanolamine (n-C18:0) + H+ + Octadecanoate (n-C18:0)  (periplasm)

134. Phospholipase A2 (phosphatidylethanolamine, n-C18:1) (periplasm)
   H2O + Phosphatidylethanolamine (dioctadec-11-enoyl, n-C18:1) → 1-Acyl-sn-glycero-3-phosphoethanolamine (n-C18:1) + H+ + Octadecenoate (n-C18:1)  (periplasm)

135. Lysophospholipase L1 (2-acylglycerophosphoethanolamine, n-C18:1) (periplasm)
   1-Acyl-sn-glycero-3-phosphoethanolamine (n-C18:1) + H2O → Sn-Glycero-3-phosphoethanolamine + H+ + Octadecenoate (n-C18:1)  (periplasm)

136. Sulfite reductase
   5 H+ + 3 NADH + Sulfite → 3 H2O + Hydrogen sulfide + 3 NAD+  (cytosol)